D-Glutamine and D-glutamate metabolism in Helicobacter pylori (strain J99 / ATCC 700824)
Subsystem of Path2Models BMID000000141479, a genome-scale metabolic model of Helicobacter pylori (strain J99 / ATCC 700824). It holds 6 reactions and 12 genes.
The model assigns no subsystems; reactions are grouped by the KEGG pathway of their KEGG reaction, so a group may be only a fragment of its pathway. Arrows are two-way because the pipeline did not curate directions.

reaction | equation | compartment | EC | gene rule | PMID
MNXR5205_i: UDP-N-acetylmuramoyl-L-alanine:D-glutamate ligase(ADP-forming) | H(+) + ADP + phosphate + UDP-N-acetylmuramoyl-L-alanyl-D-glutamate(4-) <-> UDP-N-acetylmuramoyl-L-alaninate(3-) + ATP + D-glutamate | intracellular | 6.3.2.9 | jhp0446 or MetaCyc_GJB9_458_MONOMER | -
MNXR31606_i: glutamate racemase | L-glutamate <-> D-glutamate | intracellular | 5.1.1.3 | jhp0496 or MetaCyc_GJB9_508_MONOMER | -
MNXR55986_i: UDP-N-acetylmuramate:L-alanine ligase (ADP-forming) | H(+) + UDP-N-acetylmuramoyl-L-alaninate(3-) + ADP + phosphate <-> ATP + L-alanine zwitterion + UDP-N-acetyl-alpha-D-muramate | intracellular | 6.3.2.8 | jhp0567 or MetaCyc_GJB9_578_MONOMER | -
MNXR32746_i: L-Glutamine amidohydrolase | H2O + L-glutamine zwitterion <-> NH4(+) + L-glutamate | intracellular | 1.4.1.13, 1.4.7.1, 3.5.1.2, 3.5.1.38, 4.3.3.6, 6.3.5.4, 6.3.5.5 | jhp0461 or MetaCyc_GJB9_868_MONOMER or MetaCyc_GJB9_1194_MONOMER | -
MNXR33333_i: L-Glutamate:NADP+ oxidoreductase (deaminating) | H2O + NADP(+) + L-glutamate <-> H(+) + NH4(+) + 2-oxoglutarate + NADPH | intracellular | 1.4.1.13, 1.4.1.2, 1.4.1.3, 1.4.1.4 | jhp1001 or jhp0615 or MetaCyc_GJB9_1026_MONOMER | -
MNXR32818_i: L-glutamate:NAD+ oxidoreductase (deaminating) | H2O + NAD(+) + L-glutamate <-> H(+) + NADH(2-) + NH4(+) + 2-oxoglutarate | intracellular | 1.4.1.2, 1.4.1.3, 1.4.1.4 | jhp1001 or jhp0615 | -